A KEGG organism pathway
Organism: Bacillus sp. HBCD-sjtu (Prokaryotes > Bacteria > Bacilli > Bacillus)
Derived from the reference map by orthology, which does not show that the pathway is active here.
Only part of this genome's gene assignments is listed here.

[Genes]
* CU648_12560: excinuclease ABC subunit B [K03702]

The pathway described above: Nucleotide excision repair - Bacillus sp. HBCD-sjtu
KEGG pathway bahb03420
Class: Genetic Information Processing > Replication and repair
